Alcanivorax-pacificus (paromita98/RECONSTRUCTION-OF-GENOME-SCALE-METABOLIC-MODEL): tetrahydrofolate biosynthesis
Organism: Isoalcanivorax pacificus
10 reactions and 3 genes.

- ATP + L-Glutamate + 10-Formyltetrahydrofolate => Phosphate + H+ + ADP + 10-Formyl-THF-L-glutamate in the cytosol. 10-Formyltetrahydrofolate:L-glutamate ligase (ADP-forming) (EC 6.3.2.12), encoded by NZ_CP004387_1_1838630_1839826.
- ABEE + 6-hydroxymethyl dihydropterin => H2O + Dihydropteroate in the cytosol. 2-amino-4-hydroxy-6-hydroxymethyl-7,8-dihydropteridine:4-aminobenzoate 2-amino-4-hydroxydihydropteridine-6-methenyltransferase (EC 2.5.1.15), encoded by NZ_CP004387_1_816266_815454.
- ATP + L-Glutamate + Dihydropteroate => Phosphate + H+ + ADP + Dihydrofolate in the cytosol. 7,8-dihydropteroate:L-glutamate ligase (ADP-forming) (EC 6.3.2.12), encoded by NZ_CP004387_1_1838630_1839826.
- NAD + Tetrahydrofolate <=> H+ + NADH + Dihydrofolate in the cytosol. 5,6,7,8-Tetrahydrofolate:NAD+ oxidoreductase (EC 1.5.1.3, 1.5.1.4), encoded by NZ_CP004387_1_239474_240655.
- NADP + Tetrahydrofolate <=> H+ + NADPH + Dihydrofolate in the cytosol. 5,6,7,8-Tetrahydrofolate:NADP+ oxidoreductase (EC 1.5.1.3, 1.5.1.4), encoded by NZ_CP004387_1_239474_240655.
- NAD + Dihydrofolate <=> H+ + NADH + Folate in the cytosol. Dihydrofolate:NAD+ oxidoreductase (EC 1.5.1.3, 1.5.1.4), encoded by NZ_CP004387_1_239474_240655.
- H+ + NADPH + Folate => NADP + Dihydrofolate in the cytosol. Dihydrofolate:NADP+ oxidoreductase (EC 1.5.1.3, 1.5.1.4), encoded by NZ_CP004387_1_239474_240655.
- 2 H+ + 2 NADPH + Folate => 2 NADP + Tetrahydrofolate in the cytosol. 5,6,7,8-tetrahydrofolate:NADP+ oxidoreductase (EC 1.5.1.3, 1.5.1.4), encoded by NZ_CP004387_1_239474_240655.
- 2 H+ + 2 NADH + Folate => 2 NAD + Tetrahydrofolate in the cytosol. 5,6,7,8-Tetrahydrofolate:NAD+ oxidoreductase (EC 1.5.1.3, 1.5.1.4), encoded by NZ_CP004387_1_239474_240655.
- ABEE + 2-Amino-4-hydroxy-6-hydroxymethyl-7-8-dihydropteridinediphosphate => PPi + H+ + Dihydropteroate in the cytosol. 2-amino-4-hydroxy-6-hydroxymethyl-7,8-dihydropteridine-diphosphate:4-aminobenzoate 2-amino-4-hydroxydihydropteridine-6-methenyltransferase (EC 2.5.1.15), encoded by NZ_CP004387_1_816266_815454.